PWY-8017-2 in an organism or community that the file does not name
Subsystem of GCA_013304445.1 (dienerlab/2026_strain_course), a genome-scale metabolic model of an organism or community that the file does not name. It holds 16 reactions and 3 genes.

1. L-Aspartate:2-oxoglutarate aminotransferase, EC 2.6.1.1, 2.6.1.57, 2.6.1.27
   2-Oxoglutarate + L-Aspartate ⇌ L-Glutamate + Oxaloacetate  (cytosol)
   Genes: JAAITA010000003_1_197 or JAAITA010000007_1_57

2. L-Tryptophan:2-oxoglutarate aminotransferase, EC 2.6.1.1, 2.6.1.57, 2.6.1.27
   2-Oxoglutarate + L-Tryptophan ⇌ L-Glutamate + Indolepyruvate  (cytosol)
   Genes: JAAITA010000003_1_197 or JAAITA010000007_1_57

3. L-Phenylalanine:2-oxoglutarate aminotransferase, EC 2.6.1.1, 2.6.1.57, 2.6.1.27
   2-Oxoglutarate + L-Phenylalanine ⇌ L-Glutamate + Phenylpyruvate  (cytosol)
   Genes: JAAITA010000003_1_197 or JAAITA010000007_1_57

4. L-Tyrosine:2-oxoglutarate aminotransferase, EC 2.6.1.1, 2.6.1.57, 2.6.1.27
   2-Oxoglutarate + L-Tyrosine ⇌ L-Glutamate + p-hydroxyphenylpyruvate  (cytosol)
   Genes: JAAITA010000003_1_197 or JAAITA010000007_1_57

5. L-Cysteine:2-oxoglutarate aminotransferase, EC 2.6.1.1, 2.6.1.57, 2.6.1.27
   2-Oxoglutarate + L-Cysteine ⇌ L-Glutamate + Mercaptopyruvate  (cytosol)
   Genes: JAAITA010000003_1_197 or JAAITA010000007_1_57

6. L-Cysteate:2-oxoglutarate aminotransferase, EC 2.6.1.1, 2.6.1.57, 2.6.1.27
   2-Oxoglutarate + L-Cysteate ⇌ L-Glutamate + 3-Sulfopyruvate  (cytosol)
   Genes: JAAITA010000003_1_197 or JAAITA010000007_1_57

7. 3-Sulfino-L-alanine:2-oxoglutarate aminotransferase, EC 2.6.1.1, 2.6.1.57, 2.6.1.27
   2-Oxoglutarate + 3-Sulfinoalanine ⇌ L-Glutamate + 3-Sulfinopyruvate  (cytosol)
   Genes: JAAITA010000003_1_197 or JAAITA010000007_1_57

8. 5-Hydroxy-L-tryptophan:2-oxoglutarate aminotransferase, EC 2.6.1.1, 2.6.1.57, 2.6.1.27
   2-Oxoglutarate + 5-Hydroxy-L-tryptophan ⇌ L-Glutamate + 5-Hydroxyindolepyruvate  (cytosol)
   Genes: JAAITA010000003_1_197 or JAAITA010000007_1_57

9. L-erythro-4-Hydroxyglutamate:2-oxoglutarate aminotransferase, EC 2.6.1.1, 2.6.1.57, 2.6.1.27
   2-Oxoglutarate + (2S,4R)-2-amino-4-hydroxypentanedioate ⇌ L-Glutamate + (2R)-2-hydroxy-4-oxopentanedioate  (cytosol)
   Genes: JAAITA010000003_1_197 or JAAITA010000007_1_57

10. 4-hydroxyphenyllactate:NAD+ oxidoreductase, EC 1.1.1.110
   NAD + HPL ⇌ H+ + NADH + p-hydroxyphenylpyruvate  (cytosol)
   Genes: JAAITA010000021_1_24

11. (R)-3-(4-hydroxyphenyl)lactate:NAD+ 2-oxidoreductase, EC 1.1.1.110
   NAD + (R)-3-(4-Hydroxyphenyl)lactate ⇌ H+ + NADH + p-hydroxyphenylpyruvate  (cytosol)
   Genes: JAAITA010000021_1_24

12. 4-Hydroxyphenyllactate:NADP+ oxidoreductase, EC 1.1.1.110
   NADP + HPL ⇌ H+ + NADPH + p-hydroxyphenylpyruvate  (cytosol)
   Genes: JAAITA010000021_1_24

13. (R)-3-(4-hydroxyphenyl)lactate:NADP+ 2-oxidoreductase, EC 1.1.1.110
   NADP + (R)-3-(4-Hydroxyphenyl)lactate ⇌ H+ + NADPH + p-hydroxyphenylpyruvate  (cytosol)
   Genes: JAAITA010000021_1_24

14. Phenyllactate:NAD+ oxidoreductase, EC 1.1.1.110
   NAD + PLCT ⇌ H+ + NADH + Phenylpyruvate  (cytosol)
   Genes: JAAITA010000021_1_24

15. Phenyllactate:NADP+ oxidoreductase, EC 1.1.1.110
   NADP + PLCT ⇌ H+ + NADPH + Phenylpyruvate  (cytosol)
   Genes: JAAITA010000021_1_24

16. Indolelactate:NAD+ oxidoreductase, EC 1.1.1.110
   NAD + Indolelactate ⇌ H+ + NADH + Indolepyruvate  (cytosol)
   Genes: JAAITA010000021_1_24